Pathway: Thiamine metabolism - Limosilactobacillus reuteri TD1
KEGG pathway lrr00730
Organism: Limosilactobacillus reuteri TD1 (Prokaryotes > Bacteria > Bacilli > Limosilactobacillus)
Projected from a reference pathway through KEGG orthologs, so not all of it need apply to this organism.
Class: Metabolism > Metabolism of cofactors and vitamins

## Thiamine salvage pathway, HMP/HET => TMP (module M00899, complete in this genome)
(1) 5-(2-Hydroxyethyl)-4-methylthiazole => 4-Methyl-5-(2-phosphooxyethyl)thiazole. ATP + 5-(2-Hydroxyethyl)-4-methylthiazole <=> ADP + 4-Methyl-5-(2-phosphooxyethyl)thiazole (R04448, EC 2.7.1.50). Catalysed by hydroxyethylthiazole kinase: N134_05550.
(2) New starting compound: 4-Amino-5-hydroxymethyl-2-methylpyrimidine => 4-Amino-2-methyl-5-(phosphooxymethyl)pyrimidine. ATP + 4-Amino-5-hydroxymethyl-2-methylpyrimidine <=> ADP + 4-Amino-2-methyl-5-(phosphooxymethyl)pyrimidine (R03471, EC 2.7.1.49). Catalysed by hydroxymethylpyrimidine/phosphomethylpyrimidine kinase: N134_05555, N134_07095.
(3) 4-Amino-2-methyl-5-(phosphooxymethyl)pyrimidine => 4-Amino-5-hydroxymethyl-2-methylpyrimidine diphosphate. ATP + 4-Amino-2-methyl-5-(phosphooxymethyl)pyrimidine <=> ADP + 4-Amino-5-hydroxymethyl-2-methylpyrimidine diphosphate (R04509, EC 2.7.4.7). Catalysed by hydroxymethylpyrimidine/phosphomethylpyrimidine kinase: N134_05555, N134_07095.
(4) 4-Amino-5-hydroxymethyl-2-methylpyrimidine diphosphate + 4-Methyl-5-(2-phosphooxyethyl)thiazole => Thiamin monophosphate. 4-Amino-5-hydroxymethyl-2-methylpyrimidine diphosphate + 4-Methyl-5-(2-phosphooxyethyl)thiazole <=> Diphosphate + Thiamin monophosphate (R03223, EC 2.5.1.3). Catalysed by thiamine-phosphate pyrophosphorylase: N134_05560.

## Further reactions
  Adenylyl-[sulfur-carrier protein] => Thiocarboxy-[sulfur-carrier protein]. [Enzyme]-S-sulfanylcysteine + Adenylyl-[sulfur-carrier protein] + Reduced acceptor <=> AMP + Thiocarboxy-[sulfur-carrier protein] + [Enzyme]-cysteine + Acceptor (R07461, EC 2.8.1.4). Catalysed by tRNA uracil 4-sulfurtransferase: N134_02645.
  4-Amino-5-hydroxymethyl-2-methylpyrimidine diphosphate + 2-(2-Carboxy-4-methylthiazol-5-yl)ethyl phosphate => Thiamin monophosphate. 4-Amino-5-hydroxymethyl-2-methylpyrimidine diphosphate + 2-(2-Carboxy-4-methylthiazol-5-yl)ethyl phosphate <=> Thiamin monophosphate + Diphosphate + CO2 (R10712, EC 2.5.1.3). Catalysed by thiamine-phosphate pyrophosphorylase: N134_05560.
  Thiamin monophosphate => Thiamine. Thiamin monophosphate + H2O <=> Thiamine + Orthophosphate (R02135, EC 3.1.3.100). Catalysed by ribosome biogenesis GTPase / thiamine phosphate phosphatase: N134_06555.
  Thiamine => Thiamin diphosphate. ATP + Thiamine <=> AMP + Thiamin diphosphate (R00619, EC 2.7.6.2). Catalysed by thiamine pyrophosphokinase: N134_06545.
  Thiamin diphosphate => Thiamin monophosphate. Thiamin diphosphate + H2O <=> Thiamin monophosphate + Orthophosphate (R00615, EC 3.6.1.-). Catalysed by ribosome biogenesis GTPase / thiamine phosphate phosphatase: N134_06555.
  Thiamin diphosphate => Thiamin triphosphate. Thiamin diphosphate + ADP <=> Thiamin triphosphate + AMP (R11319, EC 2.7.4.3). Catalysed by adenylate kinase: N134_08030.
  D-Glyceraldehyde 3-phosphate + Pyruvate => 1-Deoxy-D-xylulose 5-phosphate. Pyruvate + D-Glyceraldehyde 3-phosphate <=> 1-Deoxy-D-xylulose 5-phosphate + CO2 (R05636, EC 2.2.1.7). Catalysed by 1-deoxy-D-xylulose-5-phosphate synthase: N134_05195.
  [Enzyme]-cysteine + L-Cysteine => [Enzyme]-S-sulfanylcysteine. [Enzyme]-cysteine + L-Cysteine <=> [Enzyme]-S-sulfanylcysteine + L-Alanine (R07460, EC 2.8.1.7). Catalysed by cysteine desulfurase: N134_02640, N134_03330.

## Modules complete in this genome
  Thiamine salvage pathway, HMP/HET => TMP (M00899)
